One subsystem of bin31.fa_assembly.RAST.mdl (vicru93/Community-scale-metabolic-modelling-in-AD), a genome-scale metabolic model of an organism or community that the file does not name: 12 reactions and 42 genes.
The model file names no subsystems; reactions are grouped by the subsystem or pathway that their identifiers have in BiGG, VMH, KEGG or MetaCyc, so a group may be only a fragment of its pathway.

- H2O + 2 ATP + CO2 + NH3 → 2 ADP + Phosphate + 3 H+ + Carbamoylphosphate in the cytosol. Carbon-dioxide:ammonia ligase (ADP-forming,carbamate-phosphorylating) (EC 6.3.4.16), encoded by bin31.fa_assembly.RAST.CDS.665 and bin31.fa_assembly.RAST.CDS.665_mRNA.
- ATP + L-Aspartate + Citrulline → PPi + AMP + 2 H+ + L-Argininosuccinate in the cytosol. L-Citrulline:L-aspartate ligase (AMP-forming) (EC 6.3.4.5), encoded by bin31.fa_assembly.RAST.CDS.1194_mRNA and bin31.fa_assembly.RAST.CDS.1194.
- L-Argininosuccinate ⇌ L-Arginine + Fumarate in the cytosol. 2-(Nomega-L-arginino)succinate arginine-lyase (fumarate-forming) (EC 4.3.2.1), encoded by bin31.fa_assembly.RAST.CDS.1304_mRNA and bin31.fa_assembly.RAST.CDS.1304.
- L-Aspartate ⇌ NH3 + Fumarate in the cytosol. L-Aspartate ammonia-lyase (EC 4.3.1.1, 3.5.1.38), encoded by bin31.fa_assembly.RAST.CDS.721_mRNA and bin31.fa_assembly.RAST.CDS.721.
- H2O + ATP + L-Aspartate + L-Glutamine → PPi + AMP + L-Glutamate + 2 H+ + L-Asparagine in the cytosol. L-aspartate:L-glutamine amido-ligase (AMP-forming) (EC 6.3.5.4), encoded by bin31.fa_assembly.RAST.CDS.246 and bin31.fa_assembly.RAST.CDS.504 and bin31.fa_assembly.RAST.CDS.246_mRNA and bin31.fa_assembly.RAST.CDS.504_mRNA.
- L-Glutamine + D-fructose-6-phosphate ⇌ L-Glutamate + D-Glucosamine phosphate in the cytosol. L-glutamine:D-fructose-6-phosphate isomerase (deaminating) (EC 2.6.1.16), encoded by bin31.fa_assembly.RAST.CDS.968_mRNA and bin31.fa_assembly.RAST.CDS.968.
- ATP + NH3 + L-Glutamate → ADP + Phosphate + L-Glutamine + H+ in the cytosol. L-Glutamate:ammonia ligase (ADP-forming) (EC 6.3.1.2), encoded by bin31.fa_assembly.RAST.CDS.1017 and bin31.fa_assembly.RAST.CDS.1017_mRNA and bin31.fa_assembly.RAST.CDS.1615_mRNA and bin31.fa_assembly.RAST.CDS.1506 and bin31.fa_assembly.RAST.CDS.1615 and bin31.fa_assembly.RAST.CDS.1506_mRNA.
- H2O + L-Glutamine → NH3 + L-Glutamate in the cytosol. L-Glutamine amidohydrolase (EC 3.5.1.38, 6.3.5.5, 3.5.1.2, 6.3.5.4), encoded by bin31.fa_assembly.RAST.CDS.598 and bin31.fa_assembly.RAST.CDS.597_mRNA and bin31.fa_assembly.RAST.CDS.598_mRNA and bin31.fa_assembly.RAST.CDS.597.
- H2O + NADP + L-Glutamate ⇌ NADPH + NH3 + 2-Oxoglutarate + H+ in the cytosol. L-Glutamate:NADP+ oxidoreductase (deaminating) (EC 1.4.1.3, 1.4.1.4), encoded by (bin31.fa_assembly.RAST.CDS.675 and bin31.fa_assembly.RAST.CDS.675_mRNA) or (bin31.fa_assembly.RAST.CDS.2233_mRNA and bin31.fa_assembly.RAST.CDS.934 and bin31.fa_assembly.RAST.CDS.2233 and bin31.fa_assembly.RAST.CDS.771 and bin31.fa_assembly.RAST.CDS.771_mRNA and bin31.fa_assembly.RAST.CDS.934_mRNA and bin31.fa_assembly.RAST.CDS.1053 and bin31.fa_assembly.RAST.CDS.1053_mRNA).
- 2-Oxoglutarate + L-Aspartate ⇌ L-Glutamate + Oxaloacetate in the cytosol. L-Aspartate:2-oxoglutarate aminotransferase (EC 2.6.1.1), encoded by (bin31.fa_assembly.RAST.CDS.1867 and bin31.fa_assembly.RAST.CDS.847 and bin31.fa_assembly.RAST.CDS.1893 and bin31.fa_assembly.RAST.CDS.1893_mRNA and bin31.fa_assembly.RAST.CDS.817 and bin31.fa_assembly.RAST.CDS.1867_mRNA) or bin31.fa_assembly.RAST.CDS.847 or (bin31.fa_assembly.RAST.CDS.1896_mRNA and bin31.fa_assembly.RAST.CDS.1896).
- NADP + 2 L-Glutamate ⇌ NADPH + 2-Oxoglutarate + L-Glutamine + H+ in the cytosol. L-Glutamate:NADP+ oxidoreductase (transaminating) (EC 1.4.1.13), encoded by bin31.fa_assembly.RAST.CDS.2233_mRNA and bin31.fa_assembly.RAST.CDS.934 and bin31.fa_assembly.RAST.CDS.2233 and bin31.fa_assembly.RAST.CDS.771 and bin31.fa_assembly.RAST.CDS.771_mRNA and bin31.fa_assembly.RAST.CDS.934_mRNA and bin31.fa_assembly.RAST.CDS.1053 and bin31.fa_assembly.RAST.CDS.1053_mRNA.
- Pyruvate + L-Glutamate → 2-Oxoglutarate + L-Alanine in the cytosol. L-Alanine:2-oxoglutarate aminotransferase (EC 2.6.1.2), no gene assigned.

Subsystem: Alanine, aspartate and glutamate metabolism